A KEGG organism pathway
Organism: Francisella sp. LA112445 (Prokaryotes > Bacteria > other Gammaproteobacteria > Francisella)
Genes are placed on KEGG's reference pathway by orthology. The organism may not use every step.

[Reaction sequence 1]
1) Pyruvate + Thiamin diphosphate => 2-(alpha-Hydroxyethyl)thiamine diphosphate. Pyruvate + Thiamin diphosphate <=> 2-(alpha-Hydroxyethyl)thiamine diphosphate + CO2 (R00014, EC 1.2.4.1). Catalysed by pyruvate dehydrogenase E1 component: aceE (FIP56_08520).
2) 2-(alpha-Hydroxyethyl)thiamine diphosphate + Enzyme N6-(lipoyl)lysine <=> [Dihydrolipoyllysine-residue acetyltransferase] S-acetyldihydrolipoyllysine + Thiamin diphosphate (R03270, EC 1.2.4.1). Catalysed by pyruvate dehydrogenase E1 component: aceE.
3) [Dihydrolipoyllysine-residue acetyltransferase] S-acetyldihydrolipoyllysine <=> Acetyl-CoA + Enzyme N6-(dihydrolipoyl)lysine. Acetyl-CoA + Enzyme N6-(dihydrolipoyl)lysine <=> CoA + [Dihydrolipoyllysine-residue acetyltransferase] S-acetyldihydrolipoyllysine (R02569, EC 2.3.1.12). Catalysed by pyruvate dehydrogenase E2 component (dihydrolipoyllysine-residue acetyltransferase): aceF (FIP56_08515).
- Alternative to steps 1-3: Pyruvate => Acetyl-CoA. Pyruvate + CoA + NAD+ <=> Acetyl-CoA + CO2 + NADH + H+ (R00209, EC 1.2.1.104). Catalysed by pyruvate dehydrogenase E1 component: aceE; dihydrolipoyl dehydrogenase: lpdA (FIP56_08510); pyruvate dehydrogenase E2 component (dihydrolipoyllysine-residue acetyltransferase): aceF.
4) Enzyme N6-(dihydrolipoyl)lysine <=> Enzyme N6-(lipoyl)lysine. Enzyme N6-(dihydrolipoyl)lysine + NAD+ <=> Enzyme N6-(lipoyl)lysine + NADH + H+ (R07618, EC 1.8.1.4). Catalysed by dihydrolipoyl dehydrogenase: lpdA.

[Reaction sequence 2]
1) Acetyl-CoA <=> Acetyl phosphate. Acetyl-CoA + Orthophosphate <=> CoA + Acetyl phosphate (R00230, EC 2.3.1.8). Catalysed by phosphate acetyltransferase: FIP56_00580.
2) Acetyl phosphate <=> Acetate. ATP + Acetate <=> ADP + Acetyl phosphate (R00315, EC 2.7.2.1). Catalysed by acetate kinase: FIP56_00575.

[Reaction sequence 3]
1) Phosphoenolpyruvate + CO2 => Oxaloacetate. Orthophosphate + Oxaloacetate <=> H2O + Phosphoenolpyruvate + CO2 (R00345, EC 4.1.1.31). Catalysed by phosphoenolpyruvate carboxylase: FIP56_01075.
2) Oxaloacetate <=> (S)-Malate. (S)-Malate + NAD+ <=> Oxaloacetate + NADH + H+ (R00342, EC 1.1.1.37). Catalysed by malate dehydrogenase: mdh (FIP56_05065).

[Further reactions]
- Pyruvate <=> Phosphoenolpyruvate. ATP + Pyruvate + Orthophosphate <=> AMP + Phosphoenolpyruvate + Diphosphate (R00206, EC 2.7.9.1). Catalysed by pyruvate, orthophosphate dikinase: FIP56_00225.
- Phosphoenolpyruvate => Pyruvate. ATP + Pyruvate <=> ADP + Phosphoenolpyruvate (R00200, EC 2.7.1.40). Catalysed by pyruvate kinase: pyk (FIP56_07430).
- Acetate <=> Acetyl adenylate. ATP + Acetate <=> Diphosphate + Acetyl adenylate (R00316, EC 6.2.1.1). Catalysed by acetyl-CoA synthetase: acs (FIP56_04780).
- Acetyl adenylate <=> Acetyl-CoA. Acetyl adenylate + CoA <=> AMP + Acetyl-CoA (R00236, EC 6.2.1.1). Catalysed by acetyl-CoA synthetase: acs.
- (S)-Malate <=> Pyruvate. (S)-Malate + NAD+ <=> Pyruvate + CO2 + NADH + H+ (R00214, EC 1.1.1.38). Catalysed by malate dehydrogenase (oxaloacetate-decarboxylating): FIP56_02260.
- Acetyl-CoA => Malonyl-CoA. ATP + Acetyl-CoA + HCO3- <=> ADP + Orthophosphate + Malonyl-CoA (R00742, EC 6.4.1.2). Catalysed by acetyl-CoA carboxylase, biotin carboxylase subunit: accC (FIP56_03195); acetyl-CoA carboxylase carboxyl transferase subunit alpha: FIP56_08595; acetyl-CoA carboxylase carboxyl transferase subunit beta: FIP56_01410; acetyl-CoA carboxylase biotin carboxyl carrier protein: FIP56_03200.
- Acetyl-CoA => alpha-Isopropylmalate. alpha-Isopropylmalate + CoA <=> Acetyl-CoA + 3-Methyl-2-oxobutanoic acid + H2O (R01213, EC 2.3.3.13). Catalysed by 2-isopropylmalate synthase: FIP56_00215.
- (R)-Lactate => Pyruvate. (R)-Lactate + Acceptor <=> Pyruvate + Reduced acceptor (R00297, EC 1.1.99.6). Catalysed by D-lactate dehydrogenase: FIP56_04875.
- Oxaloacetate <=> Phosphoenolpyruvate. ATP + Oxaloacetate <=> ADP + Phosphoenolpyruvate + CO2 (R00341, EC 4.1.1.49). Catalysed by phosphoenolpyruvate carboxykinase (ATP): FIP56_08040.
- Phosphoenolpyruvate => Pyruvate. Nucleoside triphosphate + Pyruvate <=> NDP + Phosphoenolpyruvate (R02320, EC 2.7.1.40). Catalysed by pyruvate kinase: pyk.
- (S)-Malate <=> Fumarate. (S)-Malate <=> Fumarate + H2O (R01082, EC 4.2.1.2). Catalysed by fumarate hydratase, class I: FIP56_01770; fumarate hydratase, class II: fumC (FIP56_00385).
- Ethanol <=> Acetaldehyde. Ethanol + NAD+ <=> Acetaldehyde + NADH + H+ (R00754, EC 1.1.1.1). Catalysed by S-(hydroxymethyl)glutathione dehydrogenase / alcohol dehydrogenase: FIP56_02070.
- (R)-S-Lactoylglutathione => (R)-Lactate. (R)-S-Lactoylglutathione + H2O <=> Glutathione + (R)-Lactate (R01736, EC 3.1.2.6). Catalysed by hydroxyacylglutathione hydrolase: FIP56_07765.
- (R)-S-Lactoylglutathione <=> Methylglyoxal. (R)-S-Lactoylglutathione <=> Glutathione + Methylglyoxal (R02530, EC 4.4.1.5). Catalysed by lactoylglutathione lyase: gloA (FIP56_07060).

[Other genes on the map]
- FIP56_01055: alpha-hydroxy-acid oxidizing protein [K29125; EC 1.1.5.15]

This pathway is Pyruvate metabolism - Francisella sp. LA112445.
KEGG pathway frl00620
Class: Metabolism > Carbohydrate metabolism

[Modules complete in this genome]
- Phosphate acetyltransferase-acetate kinase pathway, acetyl-CoA => acetate (M00579)
- CAM (Crassulacean acid metabolism), dark (M00168)
- Pyruvate oxidation, pyruvate => acetyl-CoA (M00307)
